Clostridium_tyrobutyricum_UC7086_SEED_model (marcelo-nd/bacarena_DF): Anthocyanin biosynthesis
Organism: Clostridium tyrobutyricum UC7086
6 reactions and 1 gene.
The model file names no subsystems; reactions are grouped by the subsystem or pathway that their identifiers have in BiGG, VMH, KEGG or MetaCyc, so a group may be only a fragment of its pathway.

1. hydroxycinnamoyl CoA anthocyanidin 3 5 diglucoside 5 O glucoside 6 O hydroxycinnamoyltransferase (rxn07670_c0), EC 2.3.1.153
   4-Coumaroyl-CoA + Pelargonin <-> CoA + Pelargonidin 3-O-beta-D-glucoside 5-O-(6-coumaroyl-beta-D-glucoside)  (cytosol_0)
   Genes: fig|1212547.3.peg.2814

2. hydroxycinnamoyl CoA anthocyanidin 3 5 diglucoside 5 O glucoside 6 O hydroxycinnamoyltransferase (rxn07721_c0), EC 2.3.1.153
   Caffeoyl-CoA + Cyanin <-> CoA + Cyanidin 3-glucoside 5-caffeoylglucoside  (cytosol_0)
   Genes: fig|1212547.3.peg.2814

3. hydroxycinnamoyl CoA anthocyanidin 3 5 diglucoside 5 O glucoside 6 O hydroxycinnamoyltransferase (rxn07734_c0), EC 2.3.1.153
   Caffeoyl-CoA + Delphin <-> CoA + Delphinidin 3-glucoside 5-caffoyl-glucoside  (cytosol_0)
   Genes: fig|1212547.3.peg.2814

4. hydroxycinnamoyl CoA anthocyanidin 3 5 diglucoside 5 O glucoside 6 O hydroxycinnamoyltransferase (rxn07673_c0), EC 2.3.1.153
   4-Coumaroyl-CoA + Delphin <-> CoA + Delphinidin 3-O-beta-D-glucoside 5-O-(6-coumaroyl-beta-D-glucoside)  (cytosol_0)
   Genes: fig|1212547.3.peg.2814

5. hydroxycinnamoyl CoA anthocyanidin 3 5 diglucoside 5 O glucoside 6 O hydroxycinnamoyltransferase (rxn07720_c0), EC 2.3.1.153
   Caffeoyl-CoA + Pelargonin <-> CoA + Pelargonidin 3-glucoside 5-caffeoylglucoside  (cytosol_0)
   Genes: fig|1212547.3.peg.2814

6. hydroxycinnamoyl CoA anthocyanidin 3 5 diglucoside 5 O glucoside 6 O hydroxycinnamoyltransferase (rxn07672_c0), EC 2.3.1.153
   4-Coumaroyl-CoA + Cyanin <-> CoA + Cyanidin 3-O-beta-D-glucoside 5-O-(6-coumaroyl-beta-D-glucoside)  (cytosol_0)
   Genes: fig|1212547.3.peg.2814